Path2Models BMID000000140984: Methane metabolism
Organism: Staphylococcus aureus (strain MW2)
24 reactions and 32 genes.
The model assigns no subsystems; reactions are grouped by the KEGG pathway of their KEGG reaction, so a group may be only a fragment of its pathway. Arrows are two-way because the pipeline did not curate directions.

reaction | equation | compartment | EC | gene rule | PMID
MNXR2184_i: D-fructose-1,6-bisphosphate D-glyceraldehyde-3-phosphate-lyase (glycerone-phosphate-forming) | D-fructofuranose 1,6-bisphosphate(4-) <=> D-glyceraldehyde 3-phosphate + glycerone phosphate | intracellular | 4.1.2.13 | MW2049 or MW2525 | -
MNXR1537_i: ATP:glycerone phosphotransferase | H(+) + ADP + glycerone phosphate <=> ATP + glycerone | intracellular | 2.7.1.29 | MW0612 or MW0613 | -
MNXR39694_i: ATP:D-fructose-6-phosphate 1-phosphotransferase | H(+) + D-fructofuranose 1,6-bisphosphate(4-) + ADP <=> ATP + beta-D-fructofuranose 6-phosphate(2-) | intracellular | 2.7.1.11 | MW1642 or MW2435 | -
MNXR39683_i: D-Fructose-1,6-bisphosphate 1-phosphohydrolase | H2O + D-fructofuranose 1,6-bisphosphate(4-) <=> beta-D-fructofuranose 6-phosphate(2-) + phosphate | intracellular | 3.1.3.11 | MW2435 or MW1642 | -
MNXR36673_i: D-arabino-hex-3-ulose-6-phosphate isomerase | beta-D-fructofuranose 6-phosphate(2-) <=> D-arabino-hex-3-ulose 6-phosphate(2-) | intracellular | 5.3.1.27 | MW0526 | -
MNXR5933_i: D-arabino-hex-3-ulose-6-phosphate formaldehyde-lyase (D-ribulose-5-phosphate-forming) | D-ribulose 5-phosphate(2-) + formaldehyde <=> D-arabino-hex-3-ulose 6-phosphate(2-) | intracellular | 4.1.2.-, 4.1.2.43 | MW0525 | -
MNXR4502_i: acetyl-CoA:phosphate acetyltransferase | CoA + acetyl phosphate(2-) <=> acetyl-CoA(4-) + phosphate | intracellular | 2.3.1.8 | MW0543 | -
MNXR453_i: Acetate:CoA ligase (AMP-forming) | diphosphate(3-) + AMP + acetyl-CoA(4-) <=> CoA + acetate + ATP | intracellular | 6.2.1.1 | MW1676 or MW2528 | -
MNXR390_i: ATP:acetate phosphotransferase | acetyl phosphate(2-) + ADP <=> acetate + ATP | intracellular | 2.7.2.1, 2.7.2.15 | MW1654 | -
MNXR56605_i: pyruvate:ferredoxin 2-oxidoreductase (CoA-acetylating) | H(+) + CO(2) + reduced ferredoxin + acetyl-CoA(4-) <=> CoA + oxidized ferredoxin + pyruvate | intracellular | 1.2.7.-, 1.2.7.1 | MW0201 or MW0976 or MW0977 or MW0978 or MW0979 or MW1471 | -
MNXR4414_i: ATP:pyruvate,water phosphotransferase | H2O + pyruvate + ATP <=> 2 H(+) + AMP + phosphoenolpyruvate + phosphate | intracellular | 2.7.9.2 | MW1641 | -
MNXR1898_i: 2-phospho-D-glycerate hydro-lyase (phosphoenolpyruvate-forming) | H2O + phosphoenolpyruvate <=> 2-phospho-D-glycerate | intracellular | 4.2.1.11 | MW0738 | -
MNXR4195_i: 2-Phospho-D-glycerate 2,3-phosphomutase | 3-phospho-D-glycerate <=> 2-phospho-D-glycerate | intracellular | 5.4.2.1, 5.4.2.4 | MW0351 or MW0737 or MW0778 or MW2339 | -
MNXR4381_i: phosphate:oxaloacetate carboxy-lyase (adding phosphate;phosphoenolpyruvate-forming) | H(+) + oxaloacetate + phosphate <=> CO(2) + H2O + phosphoenolpyruvate | intracellular | 4.1.1.31 | MW1729 | -
MNXR2200_i: Formate:NAD+ oxidoreductase | formate + NAD(+) <=> NADH(2-) + CO(2) | intracellular | 1.2.1.2 | MW0151 or MW2229 | -
MNXR6148_i: formate:NADP+ oxidoreductase | formate + NADP(+) <=> CO(2) + NADPH | intracellular | 1.2.1.2, 1.2.1.43 | MW0151 or MW2229 | -
MNXR4184_i: 3-Phospho-D-glycerate:NAD+ 2-oxidoreductase | H(+) + NADH(2-) + 3-phospho-hydroxypyruvate <=> 3-phospho-D-glycerate + NAD(+) | intracellular | 1.1.1.95 | MW1666 | -
MNXR640_i: methanol:NAD+ oxidoreductase | H(+) + NADH(2-) + formaldehyde <=> methanol + NAD(+) | intracellular | 1.1.1.244 | MW1221 | -
MNXR10335_i: Methanol:oxygen oxidereductase | hydrogen peroxide + formaldehyde <=> methanol + dioxygen | intracellular | 1.1.3.13 | MW1221 | -
MNXR14745_i: methanol:ferricytochrome-c oxidoreductase | 2 H(+) + 2 ferrocytochrome c + formaldehyde <=> methanol + 2 ferricytochrome c | intracellular | 1.1.2.7 | MW1221 | -
MNXR59371_i: trimethylamine:electron-transferring flavoprotein oxidoreductase(demethylating) | H2O + Electron-transferring flavoprotein + trimethylamine <=> a reduced electron-transfer flavoprotein + formaldehyde + dimethylaminium | intracellular | 1.5.8.2 | MW0299 | -
MNXR2619_i: 5,10-Methylenetetrahydrofolate:glycine hydroxymethyltransferase | (6R)-5,10-methylenetetrahydrofolate + H2O + glycine <=> L-serine + (6S)-5,6,7,8-tetrahydrofolate | intracellular | 2.1.2.1 | MW2037 or MW1489 | -
MNXR18595_i: 5,10-methylenetetrahydromethanopterin:glycine hydroxymethyltransferase | H2O + glycine + 5,10-methylenetetrahydromethanopterin(3-) <=> L-serine + 5,6,7,8-tetrahydromethanopterin(3-) | intracellular | 2.1.2.-, 2.1.2.1 | MW2037 | -
MNXR5465_i: L-Serine:glyoxylate aminotransferase | L-serine + glyoxylate <=> glycine + 3-hydroxypyruvate | intracellular | 2.6.1.45 | MW2037 | -

Genes: MW2049, MW2525, MW0738, MW0351, MW0737, MW0778, MW2339, MW1642, MW2435, MW1676, MW2528, MW0525, MW0526, MW1666, MW2037, MW1489, MW0543, MW1654, MW0612, MW0613, MW0151, MW2229, MW0299, MW1221, MW0201, MW0976, MW0977, MW0978, MW0979, MW1471, MW1729, MW1641